# Folate biosynthesis - Endosymbiont of Acanthamoeba sp. UWC8
KEGG pathway eaa00790
Organism: Endosymbiont of Acanthamoeba sp. UWC8 (Prokaryotes > Bacteria > Alphaproteobacteria > unclassified Holosporaceae)
The steps and any description are KEGG's general ones. This genome's genes are matched to them by orthology.
Class: Metabolism > Metabolism of cofactors and vitamins

[Tetrahydrofolate biosynthesis, GTP => THF (module M00126, partly present)]
(1) GTP => Formamidopyrimidine nucleoside triphosphate. GTP + H2O <=> Formamidopyrimidine nucleoside triphosphate (R00428, EC 3.5.4.16). Catalysed by GTP cyclohydrolase IA: folE (I862_04550).
(2) Formamidopyrimidine nucleoside triphosphate => 2,5-Diaminopyrimidine nucleoside triphosphate. Formamidopyrimidine nucleoside triphosphate + H2O <=> 2,5-Diaminopyrimidine nucleoside triphosphate + Formate (R05046, EC 3.5.4.16). Catalysed by GTP cyclohydrolase IA: folE.
(3) 2,5-Diaminopyrimidine nucleoside triphosphate <=> 2,5-Diamino-6-(5'-triphosphoryl-3',4'-trihydroxy-2'-oxopentyl)-amino-4-oxopyrimidine (R05048, EC 3.5.4.16). Catalysed by GTP cyclohydrolase IA: folE.
(4) 2,5-Diamino-6-(5'-triphosphoryl-3',4'-trihydroxy-2'-oxopentyl)-amino-4-oxopyrimidine => 7,8-Dihydroneopterin 3'-triphosphate. 7,8-Dihydroneopterin 3'-triphosphate + H2O <=> 2,5-Diamino-6-(5'-triphosphoryl-3',4'-trihydroxy-2'-oxopentyl)-amino-4-oxopyrimidine (R04639, EC 3.5.4.16). Catalysed by GTP cyclohydrolase IA: folE.
(5) 7,8-Dihydroneopterin 3'-triphosphate => Dihydroneopterin phosphate. 7,8-Dihydroneopterin 3'-triphosphate + H2O <=> Dihydroneopterin phosphate + Diphosphate (R04638, EC 3.6.1.67). Catalysed by dihydroneopterin triphosphate diphosphatase: I862_02025.
(6) Dihydroneopterin phosphate => 7,8-Dihydroneopterin. Reaction R04621. No gene is listed for this step.
(7) 7,8-Dihydroneopterin => 6-(Hydroxymethyl)-7,8-dihydropterin. 7,8-Dihydroneopterin <=> Glycolaldehyde + 6-(Hydroxymethyl)-7,8-dihydropterin (R03504, EC 4.1.2.25). Catalysed by 7,8-dihydroneopterin aldolase/epimerase/oxygenase: I862_06255.
(8) 6-(Hydroxymethyl)-7,8-dihydropterin => 6-Hydroxymethyl-7,8-dihydropterin diphosphate. ATP + 6-(Hydroxymethyl)-7,8-dihydropterin <=> AMP + 6-Hydroxymethyl-7,8-dihydropterin diphosphate (R03503, EC 2.7.6.3). Catalysed by 2-amino-4-hydroxy-6-hydroxymethyldihydropteridine diphosphokinase: I862_07135; 2-amino-4-hydroxy-6-hydroxymethyldihydropteridine diphosphokinase / dihydropteroate synthase: I862_07140.
(9) From the product of step 7: 6-(Hydroxymethyl)-7,8-dihydropterin => Dihydropteroate. 6-(Hydroxymethyl)-7,8-dihydropterin + 4-Aminobenzoate <=> Dihydropteroate + H2O (R03066, EC 2.5.1.15). Catalysed by 2-amino-4-hydroxy-6-hydroxymethyldihydropteridine diphosphokinase / dihydropteroate synthase: I862_07140.
(10) From the product of step 8: 6-Hydroxymethyl-7,8-dihydropterin diphosphate => Dihydropteroate. 6-Hydroxymethyl-7,8-dihydropterin diphosphate + 4-Aminobenzoate <=> Diphosphate + Dihydropteroate (R03067, EC 2.5.1.15). Catalysed by 2-amino-4-hydroxy-6-hydroxymethyldihydropteridine diphosphokinase / dihydropteroate synthase: I862_07140.
(11) Dihydropteroate => Dihydrofolate. ATP + Dihydropteroate + L-Glutamate <=> ADP + Orthophosphate + Dihydrofolate (R02237, EC 6.3.2.12, 6.3.2.17). Catalysed by dihydrofolate synthase / folylpolyglutamate synthase: I862_01495.
(12) Dihydrofolate <=> Tetrahydrofolate. Reaction R00936 or R00939. No gene is listed for this step.

[Further reactions]
GTP => 2,5-Diamino-6-(5-phospho-D-ribosylamino)pyrimidin-4(3H)-one. GTP + 4 H2O <=> Formate + 2,5-Diamino-6-(5-phospho-D-ribosylamino)pyrimidin-4(3H)-one + 2 Orthophosphate (R00425, EC 3.5.4.25). Catalysed by 3,4-dihydroxy 2-butanone 4-phosphate synthase / GTP cyclohydrolase II: I862_00520.
7,8-Dihydroneopterin => 7,8-Dihydroxanthopterin. 7,8-Dihydroneopterin + Oxygen <=> 7,8-Dihydroxanthopterin + Formate + Glycolaldehyde (R11037, EC 1.13.11.81). Catalysed by 7,8-dihydroneopterin aldolase/epimerase/oxygenase: I862_06255.
7,8-Dihydroneopterin <=> 7,8-Dihydromonapterin (R11073, EC 5.1.99.8). Catalysed by 7,8-dihydroneopterin aldolase/epimerase/oxygenase: I862_06255.
Tetrahydrofolate <=> THF-L-glutamate. ATP + Tetrahydrofolate + L-Glutamate <=> ADP + Orthophosphate + THF-L-glutamate (R00942, EC 6.3.2.17). Catalysed by dihydrofolate synthase / folylpolyglutamate synthase: I862_01495.
THF-polyglutamate <=> THF-polyglutamate. ATP + THF-polyglutamate(n) + L-Glutamate <=> ADP + Orthophosphate + THF-polyglutamate(n+1) (R04241, EC 6.3.2.17). Catalysed by dihydrofolate synthase / folylpolyglutamate synthase: I862_01495.
